# Starch and sucrose metabolism - Leclercia sp. Colony189
KEGG pathway ler00500
Organism: Leclercia sp. Colony189 (Prokaryotes > Bacteria > Enterobacteria > Leclercia)
Genes are placed on KEGG's reference pathway by orthology. The organism may not use every step.
Class: Metabolism > Carbohydrate metabolism

## Trehalose biosynthesis, D-glucose-1P => trehalose (module M00565, complete in this genome)
1. D-Glucose 1-phosphate => ADP-glucose. ATP + D-Glucose 1-phosphate <=> Diphosphate + ADP-glucose (R00948, EC 2.7.7.27). Catalysed by glucose-1-phosphate adenylyltransferase: glgC (GNG29_21355).
2. ADP-glucose => Amylose. ADP-glucose + Amylose <=> ADP + Amylose (R02421, EC 2.4.1.21). Catalysed by starch synthase: glgA (GNG29_21350).
3. Amylose <=> Starch (R02110, EC 2.4.1.18). Catalysed by 1,4-alpha-glucan branching enzyme: glgB (GNG29_21365).
4. Starch => Maltodextrin. Starch + n H2O <=> (n+1) Maltodextrin (R11261, EC 3.2.1.68). Catalysed by isoamylase: glgX (GNG29_10940).
5. Maltodextrin <=> 1-alpha-D-[(1->4)-alpha-D-Glucosyl](n-1)-alpha-D-glucopyranoside (R01824, EC 5.4.99.15). Catalysed by (1->4)-alpha-D-glucan 1-alpha-D-glucosylmutase: treY (GNG29_10945).
6. 1-alpha-D-[(1->4)-alpha-D-Glucosyl](n-1)-alpha-D-glucopyranoside => alpha,alpha-Trehalose. 1-alpha-D-[(1->4)-alpha-D-Glucosyl](n-1)-alpha-D-glucopyranoside + H2O <=> alpha,alpha-Trehalose + Maltodextrin (R11256, EC 3.2.1.141). Catalysed by maltooligosyltrehalose trehalohydrolase: treZ (GNG29_10950).

## Glycogen degradation, glycogen => glucose-6P (module M00855, complete in this genome)
1. Starch => D-Glucose 1-phosphate. Starch + Orthophosphate <=> Amylose + D-Glucose 1-phosphate (R02111, EC 2.4.1.1). Catalysed by glycogen phosphorylase: malP (GNG29_21315), GNG29_21345; 4-alpha-glucanotransferase: malQ (GNG29_21310); glycogen debranching enzyme: glgX (GNG29_21360).
2. D-Glucose 1-phosphate <=> D-Glucose 6-phosphate (R08639, EC 5.4.2.2). Catalysed by phosphoglucomutase: GNG29_06465.

## Further reactions
D-Glucose 1-phosphate => UDP-glucose. UTP + D-Glucose 1-phosphate <=> Diphosphate + UDP-glucose (R00289, EC 2.7.7.9). Catalysed by UTP--glucose-1-phosphate uridylyltransferase: galU (GNG29_12690), galF (GNG29_14890).
D-Glucose => D-Glucose 6-phosphate. ATP + D-Glucose <=> ADP + D-Glucose 6-phosphate (R00299, EC 2.7.1.2). Catalysed by glucokinase: GNG29_16170.
alpha,alpha-Trehalose => D-Glucose. alpha,alpha-Trehalose + H2O <=> 2 D-Glucose (R00010, EC 3.2.1.28). Catalysed by alpha,alpha-trehalase: treA (GNG29_13110), treF (GNG29_21780).
D-Glucose 6-phosphate <=> D-Fructose 6-phosphate (R00771, EC 5.3.1.9). Catalysed by glucose-6-phosphate isomerase: GNG29_01125; glucose-6-phosphate isomerase, archaeal: GNG29_03680.
UDP-glucose + D-Glucose 6-phosphate => alpha,alpha'-Trehalose 6-phosphate. UDP-glucose + alpha-D-Glucose 6-phosphate <=> UDP + alpha,alpha'-Trehalose 6-phosphate (R02737, EC 2.4.1.15). Catalysed by trehalose 6-phosphate synthase: otsA (GNG29_14260).
alpha,alpha'-Trehalose 6-phosphate => D-Glucose + D-Glucose 6-phosphate. H2O + alpha,alpha'-Trehalose 6-phosphate <=> D-Glucose + D-Glucose 6-phosphate (R00837, EC 3.2.1.122, 3.2.1.93). Catalysed by trehalose-6-phosphate hydrolase: treC (GNG29_02650); maltose-6'-phosphate glucosidase: GNG29_16670.
alpha,alpha'-Trehalose 6-phosphate => alpha,alpha-Trehalose. alpha,alpha'-Trehalose 6-phosphate + H2O <=> alpha,alpha-Trehalose + Orthophosphate (R02778, EC 3.1.3.12). Catalysed by trehalose 6-phosphate phosphatase: otsB (GNG29_14265).
alpha,alpha-Trehalose => alpha,alpha'-Trehalose 6-phosphate. alpha,alpha-Trehalose + Protein N(pi)-phospho-L-histidine <=> alpha,alpha'-Trehalose 6-phosphate + Protein histidine (R02780, EC 2.7.1.201). Catalysed by sugar PTS system EIIA component: GNG29_16310; trehalose PTS system EIIBC or EIIBCA component: treB (GNG29_02655).
Cellobiose => D-Glucose. Cellobiose + H2O <=> 2 D-Glucose (R00306, EC 3.2.1.21). Catalysed by beta-glucosidase: bglX (GNG29_15245).
Cellobiose => 6-Phospho-beta-D-glucosyl-(1,4)-D-glucose. Protein N(pi)-phospho-L-histidine + Cellobiose <=> Protein histidine + 6-Phospho-beta-D-glucosyl-(1,4)-D-glucose (R11172, EC 2.7.1.205). Catalysed by cellobiose PTS system EIIA component: GNG29_00210, GNG29_00945, chbA (GNG29_09465); cellobiose PTS system EIIB component: GNG29_00225, GNG29_00950, chbB (GNG29_09455); cellobiose PTS system EIIC component: GNG29_00220, GNG29_03345, chbC (GNG29_09460), GNG29_18590, GNG29_21505.
6-Phospho-beta-D-glucosyl-(1,4)-D-glucose => D-Glucose 6-phosphate + D-Glucose. 6-Phospho-beta-D-glucosyl-(1,4)-D-glucose + H2O <=> D-Glucose + D-Glucose 6-phosphate (R00839, EC 3.2.1.86). Catalysed by 6-phospho-beta-glucosidase: GNG29_09475; 6-phospho-beta-glucosidase: GNG29_00215, ascB (GNG29_15285), GNG29_16505, ascB (GNG29_18145), GNG29_18585, GNG29_18790.
Cellodextrin => Cellobiose + D-Glucose. Cellodextrin + (n-2) H2O <=> (n-2) D-Glucose + Cellobiose (R02887, EC 3.2.1.21). Catalysed by beta-glucosidase: bglX.
Starch <=> Dextrin + Maltose (R02112, EC 3.2.1.1). Catalysed by alpha-amylase: GNG29_00695, amyA (GNG29_14485).
Maltose => D-Glucose. Maltose + H2O <=> 2 D-Glucose (R00028, EC 3.2.1.20). Catalysed by alpha-glucosidase: malZ (GNG29_05005).
Maltose => Maltose 6'-phosphate. Protein N(pi)-phospho-L-histidine + Maltose <=> Protein histidine + Maltose 6'-phosphate (R04111, EC 2.7.1.208). Catalysed by sugar PTS system EIIA component: GNG29_16310; maltose/glucose PTS system EIICB component: malX (GNG29_10085), GNG29_16665.
Maltose 6'-phosphate => D-Glucose + D-Glucose 6-phosphate. H2O + Maltose 6'-phosphate <=> D-Glucose + D-Glucose 6-phosphate (R00838, EC 3.2.1.122). Catalysed by maltose-6'-phosphate glucosidase: GNG29_16670.
Maltose => D-Glucose + Amylose. Amylose + n D-Glucose <=> n Maltose (R05196, EC 2.4.1.25). Catalysed by 4-alpha-glucanotransferase: malQ.
Maltodextrin => Maltose. Maltodextrin + H2O <=> Maltose (R11262, EC 3.2.1.1). Catalysed by alpha-amylase: GNG29_00695, amyA.
Sucrose => D-Glucose + D-Fructose. Sucrose + H2O <=> D-Fructose + D-Glucose (R00801, EC 3.2.1.20, 3.2.1.26). Catalysed by alpha-glucosidase: malZ; beta-fructofuranosidase: GNG29_05755.
D-Fructose => D-Fructose 6-phosphate. ATP + D-Fructose <=> ADP + D-Fructose 6-phosphate (R00760, EC 2.7.1.4). Catalysed by fructokinase: GNG29_04970, GNG29_05765.
Sucrose => Sucrose 6-phosphate. Sucrose + Protein N(pi)-phospho-L-histidine <=> Sucrose 6-phosphate + Protein histidine (R00811, EC 2.7.1.211). Catalysed by sucrose PTS system EIIBCA or EIIBC component: GNG29_16845.
Sucrose 6-phosphate => D-Fructose + D-Glucose 6-phosphate. Sucrose 6-phosphate + H2O <=> D-Fructose + D-Glucose 6-phosphate (R03921, EC 3.2.1.26). Catalysed by beta-fructofuranosidase: GNG29_05755.
UDP-glucose => Cellulose. UDP-glucose + Cellulose <=> UDP + Cellulose (R02889, EC 2.4.1.12). Catalysed by cellulose synthase (UDP-forming): bcsA (GNG29_19765).
beta-D-Glucoside => D-Glucose. beta-D-Glucoside + H2O <=> D-Glucose + ROH (R03527, EC 3.2.1.21). Catalysed by beta-glucosidase: bglX.

## Modules complete in this genome
Trehalose biosynthesis, D-glucose-1P => trehalose (M00565)
Glycogen degradation, glycogen => glucose-6P (M00855)
Glycogen biosynthesis, glucose-1P => glycogen/starch (M00854)
